One subsystem of 907262.3 (emmamglass/bacterialvaginosis_interactions), a genome-scale metabolic model of Gardnerella vaginalis 41V: 15 reactions and 22 genes.
The model file names no subsystems; reactions are grouped by the subsystem or pathway that their identifiers have in BiGG, VMH, KEGG or MetaCyc, so a group may be only a fragment of its pathway.
Gene identifiers with a prefix, such as phau:PH4a_17015, appear to be sequence matches in KEGG and can belong to other species.

reaction | equation | compartment | EC | gene rule | PMID
Ribokinase | D-Ribose + ATP ⇌ ribose-5-phosphate + ADP + H+ | cytosol | 2.7.1.15 | phau:PH4a_17015 or mbj:KQ51_01759 or gvh:HMPREF9231_0377 or gvh:HMPREF9231_0149 | -
5-phosphoribose pyrophosphorylase | ATP + ribose-5-phosphate ⇌ AMP + H+ + PRPP | cytosol | 2.7.6.1 | gvh:HMPREF9231_0378 or gvh:HMPREF9231_0708 or mari:ACP86_11750 | -
5-phosphoribose isomerase | ribose-5-phosphate ⇌ D-Ribulose5-phosphate | cytosol | 5.3.1.6 | gvh:HMPREF9231_1170 | -
Erythrose-4-Phosphate Epimerase | D-Ribulose5-phosphate ⇌ D-Xylulose5-phosphate | cytosol | 5.1.3.1 | gvh:HMPREF9231_0758 | -
Transketolase | alpha-D-Ribose 5-phosphate + D-Xylulose5-phosphate ⇌ Sedoheptulose7-phosphate + Glyceraldehyde3-phosphate | cytosol | 2.2.1.1 | gva:HMPREF0424_0902 or apv:Apar_0129 | -
D-Fructose 6-phosphate:D-glyceraldehyde-3-phosphate glycolaldehyde transferase | D-Xylulose5-phosphate + D-Erythrose4-phosphate ⇌ Glyceraldehyde3-phosphate + 6-O-phosphonato-beta-D-fructofuranose | cytosol | 2.2.1.1 | gva:HMPREF0424_0902 or apv:Apar_0129 | -
2-Deoxy-D-Ribose-5-Phosphate Acetaldehyde-Lyase (D-Glyceraldehyde-3-Phosphate-Forming) | deoxyribose-5-phosphate ⇌ Acetaldehyde + Glyceraldehyde3-phosphate | cytosol | 4.1.2.4 | gvh:HMPREF9231_0152 | -
Transaldolase | Glyceraldehyde3-phosphate + Sedoheptulose7-phosphate ⇌ D-fructose-6-phosphate + D-Erythrose4-phosphate | cytosol | 2.2.1.2 | gvg:HMPREF0421_20790 | -
D-Xylulose 5-Phosphate D-Glyceraldehyde-3-Phosphate-Lyase (Adding Phosphate; Acetyl-Phosphate-Forming) | Phosphate + D-Xylulose5-phosphate → H2O + Glyceraldehyde3-phosphate + Acetylphosphate | cytosol | 4.1.2.22, 4.1.2.9 | gvg:HMPREF0421_20576 | -
Phosphogluconate Dehydrogenase (Decarboxylating) | NADP + 6-Phospho-D-gluconate ⇌ NADPH + CO2 + D-Ribulose5-phosphate | cytosol | 1.1.1.351, 1.1.1.44 | snu:SPNA45_01674 or gvh:HMPREF9231_0192 or gvg:HMPREF0421_20299 | -
Deoxyribokinase | deoxyribose-5-phosphate + ADP + H+ ⇌ Thyminose + ATP | cytosol | 2.7.1.15 | phau:PH4a_17015 or mbj:KQ51_01759 or gvh:HMPREF9231_0377 or gvh:HMPREF9231_0149 | -
6-phosphoglucose dehydrogenase | NADP + beta-D-Glucose 6-phosphate ⇌ NADPH + H+ + 6-phospho-D-glucono-1-5-lactone | cytosol | 1.1.1.49 | gvg:HMPREF0421_21326 | -
6-Phosphogluconolactonase | 6-phospho-D-glucono-1-5-lactone + H2O ⇌ 6-Phospho-D-gluconate + H+ | cytosol | 3.1.1.31 | gvg:HMPREF0421_21328 | -
Gluconokinase | GLCN + ATP ⇌ ADP + H+ + 6-Phospho-D-gluconate | cytosol | 2.7.1.12 | gvg:HMPREF0421_20297 | -
Phosphoglucomutase | Ribose 1-phosphate ⇌ alpha-D-Ribose 5-phosphate | cytosol | 5.4.2.2, 5.4.2.7 | stur:STURON_00823 or gva:HMPREF0424_0298 | -

Subsystem: Pentose phosphate pathway